Lysine biosynthesis in an organism or community that the file does not name
Subsystem of S12_minglc_871_04-11-2021 (andreas-wagner-uzh/community-assembly-2022), a genome-scale metabolic model of an organism or community that the file does not name. It holds 3 reactions.
The model file names no subsystems; reactions are grouped by the subsystem or pathway that their identifiers have in BiGG, VMH, KEGG or MetaCyc, so a group may be only a fragment of its pathway.

reaction | equation | compartment | EC | gene rule | PMID
LL-2,6-diaminoheptanedioate:2-oxoglutarate aminotransferase | 2-Oxoglutarate + 26dap-LL <=> H2O + L-Glutamate + thdp | cytosol | - | - | -
Acetyl-CoA:L-2,3,4,5-tetrahydrodipicolinate N2-acetyltransferase | H2O + Acetyl-CoA + thdp => CoA + L-2-Acetamido-6-oxopimelate | cytosol | - | - | -
2,3,4,5-Tetrahydrodipicolinate:NAD+ oxidoreductase | NAD + thdp <=> NADH + H+ + 23dhdp | cytosol | - | - | -